One subsystem of E. coli iJR904 (bioasp/meneco-pp), a genome-scale metabolic model of an organism or community that the file does not name: 7 reactions.
The model file names no subsystems; reactions are grouped by the subsystem or pathway that their identifiers have in BiGG, VMH, KEGG or MetaCyc, so a group may be only a fragment of its pathway.

1. Aminoacetone:oxygen oxidoreductase(deaminating)(flavin-containing), EC 1.4.3.21, 1.4.3.4, 1.4.3.6
   Aminoacetone + H2O + O2 -> Hydrogen peroxide + Methylglyoxal + Ammonium  (cytosol)

2. Aldose reductase (methylglyoxal), EC 1.1.1, 1.1.1.-
   H+ + Methylglyoxal + NADPH -> Acetol cytosol + NADP+  (cytosol)

3. D-Lactaldehyde:NAD+ 1-oxidoreductase, EC 1.1.1.78, 1.1.1.79
   H+ + Methylglyoxal + NADH -> lald-D + NAD+  (cytosol)

4. Lacaldehyde reductase (R-propane-1,2-diol forming), EC 1.1.1.77
   H+ + lald-D + NADH <-> NAD+ + (R)-Propane-1,2-diol  (cytosol)

5. Lactoylglutathione lyase, EC 4.4.1.5
   Reduced glutathione + Methylglyoxal -> (R)-S-Lactoylglutathione  (cytosol)

6. Hydroxyacylglutathione hydrolase, EC 3.1.2.6
   H2O + (R)-S-Lactoylglutathione -> Reduced glutathione + H+ + lac-D  (cytosol)

7. Methylglyoxal synthase, EC 4.2.3.3
   Dihydroxyacetone phosphate -> Methylglyoxal + Phosphate  (cytosol)

Subsystem: Methylglyoxal Metabolism